Cardiolipin Biosynthesis CL(20:3(11Z,14Z,17Z)/22:5(4Z,7Z,10Z,13Z,16Z)/18:4(6Z,9Z,12Z,15Z)/18:0) (SMP0340228)

Organism: Mus musculus
Category: Metabolite Pathway / Metabolic

Summary
Cardiolipin (CL) is an important component of the inner mitochondrial membrane where it constitutes about 20% of the total lipid composition. It is essential for the optimal function of numerous enzymes that are involved in mitochondrial energy metabolism (Wikipedia). Cardiolipin biosynthesis occurs mainly in the mitochondria, but there also exists an alternative synthesis route for CDP-diacylglycerol that takes place in the endoplasmic reticulum. This second route may supplement this pathway. All membrane-localized enzymes are coloured dark green in the image. First, dihydroxyacetone phosphate (or glycerone phosphate) from glycolysis is used by the cytosolic enzyme glycerol-3-phosphate dehydrogenase [NAD(+)] to synthesize sn-glycerol 3-phosphate. Second, the mitochondrial outer membrane enzyme glycerol-3-phosphate acyltransferase esterifies an acyl-group to the sn-1 position of sn-glycerol 3-phosphate to form 1-acyl-sn-glycerol 3-phosphate (lysophosphatidic acid or LPA). Third, the enzyme 1-acyl-sn-glycerol-3-phosphate acyltransferase converts LPA into phosphatidic acid (PA or 1,2-diacyl-sn-glycerol 3-phosphate) by esterifying an acyl-group to the sn-2 position of the glycerol backbone. PA is then transferred to the inner mitochondrial membrane to continue cardiolipin synthesis. Fourth, magnesium-dependent phosphatidate cytidylyltransferase catalyzes the conversion of PA into CDP-diacylglycerol. Fifth, CDP-diacylglycerol--glycerol-3-phosphate 3-phosphatidyltransferase synthesizes phosphatidylglycerophosphate (PGP). Sixth, phosphatidylglycerophosphatase and protein-tyrosine phosphatase dephosphorylates PGP to form phosphatidylglycerol (PG). Last, cardiolipin synthase catalyzes the synthesis of cardiolipin by transferring a phosphatidyl group from a second CDP-diacylglycerol to PG. It requires a divalent metal cation cofactor.

Reactions among these elements
1. Dihydroxyacetone phosphate + NADH => Glycerol 3-phosphate + NAD; catalyst: Glycerol-3-phosphate dehydrogenase [NAD(+)], cytoplasmic (Gpd1)

Proteins
Glycerol-3-phosphate dehydrogenase [NAD(+)], cytoplasmic (Gpd1, P13707); Glycerol-3-phosphate dehydrogenase [NAD(+)], cytoplasmic (Gpd1, Q5DTS5); 1-Acyl-sn-glycerol-3-phosphate acyltransferase epsilon (Agpat5, Q9D1E8); 1-acyl-sn-glycerol-3-phosphate acyltransferase epsilon (Agpat5, Q8CGN6); Phosphatidate cytidylyltransferase 2 (Cds2, Q99L43); Phosphatidate cytidylyltransferase 2 (Cds2, Q6NSU1); CDP-diacylglycerol--glycerol-3-phosphate 3-phosphatidyltransferase, mitochondrial (Pgs1, Q8BHF7); CDP-diacylglycerol--glycerol-3-phosphate 3-phosphatidyltransferase, mitochondrial (Pgs1, Q8R4R7); Phosphatidylglycerophosphatase and protein-tyrosine phosphatase 1 (Ptpmt1, Q66GT5); Phosphatidylglycerophosphatase and protein-tyrosine phosphatase 1 (Ptpmt1, Q9D622); Glycerol-3-phosphate acyltransferase; Cardiolipin synthase

Genes in the diagram
Gpam, Crls1

Metabolites
Coenzyme A; Cytidine monophosphate; Cytidine triphosphate; Dihydroxyacetone phosphate; Eicosatrienoyl-CoA; Glycerol 3-phosphate; Hydrogen Ion; NAD; NADH; Osbondoyl-CoA; PG(16:0/16:0); Phosphate; Pyrophosphate; Water

References
PMID 3027100, PMID 3755721, PMID 3015943, PMID 1721057, PMID 16682971, PMID 16141072